De Novo Triacylglycerol Biosynthesis TG(i-24:0/i-14:0/i-14:0) (SMP0104511, PW105551)

Organism: Mus musculus
Category: Metabolic

Description
A triglyceride (TG, triacylglycerol, TAG, or triacylglyceride) is an ester derived from glycerol and three fatty acids. Triglycerides are the main constituents of body fat in humans and other animals, as well as vegetable fat. They are also present in the blood to enable the bidirectional transference of adipose fat and blood glucose from the liver, and are a major component of human skin oils (Wikipedia). De novo biosynthesis of triglycerides is also known as the phosphatidic acid pathway, and it is mainly associated with the liver and adipose tissue. All membrane-localized enzymes are coloured dark green in the image. First, dihydroxyacetone phosphate (or glycerone phosphate) from glycolysis is used by the cytosolic enzyme glycerol-3-phosphate dehydrogenase [NAD(+)] to synthesize sn-glycerol 3-phosphate. Second, the mitochondrial outer membrane enzyme glycerol-3-phosphate acyltransferase esterifies an acyl-group to the sn-1 position of sn-glycerol 3-phosphate to form 1-acyl-sn-glycerol 3-phosphate (lysophosphatidic acid or LPA). The next three steps are localized to the endoplasmic reticulum membrane. The enzyme 1-acyl-sn-glycerol-3-phosphate acyltransferase converts LPA into phosphatidic acid (1,2-diacyl-sn-glycerol 3-phosphate) by esterifying an acyl-group to the sn-2 position of the glycerol backbone. Next, magnesium-dependent phosphatidate phosphatase catalyzes the conversion of phosphatidic acid into diacylglycerol. Last, the enzyme diacylglycerol O-acyltransferase synthesizes triacylglycerol from diacylglycerol and a fatty acyl-CoA.

Steps
1. NADH + Dihydroxyacetone phosphate + Hydrogen Ion => NAD + Glycerol 3-phosphate; enzyme: Glycerol-3-phosphate dehydrogenase [NAD(+)], cytoplasmic (Gpd1)
2. Isotetracosanoyl-CoA + Glycerol 3-phosphate => Coenzyme A + LPA(i-24:0/0:0); enzyme: Glycerol-3-phosphate acyltransferase 1, mitochondrial (Gpam)
3. Transport: LPA(i-24:0/0:0) [Mitochondrial Outer Membrane] => LPA(i-24:0/0:0) [Endoplasmic Reticulum Membrane]
4. LPA(i-24:0/0:0) + Isotetradecanoyl-CoA => Coenzyme A + PA(i-24:0/i-14:0); enzyme: 1-acyl-sn-glycerol-3-phosphate acyltransferase beta (Agpat2)
5. Water + PA(i-24:0/i-14:0) => DG(i-24:0/i-14:0/0:0) + Phosphate; enzyme: Phosphatidate phosphatase LPIN1 (Lpin1)
6. Isotetradecanoyl-CoA + DG(i-24:0/i-14:0/0:0) => Coenzyme A + TG(i-24:0/i-14:0/i-14:0); enzyme: Diacylglycerol O-acyltransferase 1 (Dgat1)

Linked pathways
Glycolysis via Dihydroxyacetone phosphate

Proteins
Diacylglycerol O-acyltransferase 1 (Dgat1, Q9Z2A7); Glycerol-3-phosphate acyltransferase 1, mitochondrial (Gpam, Q61586); Phosphatidate phosphatase LPIN1 (Lpin1, Q91ZP3); 1-acyl-sn-glycerol-3-phosphate acyltransferase beta (Agpat2, Q8K3K7); Glycerol-3-phosphate dehydrogenase [NAD(+)], cytoplasmic (Gpd1, P13707)

Metabolites
Coenzyme A; DG(i-24:0/i-14:0/0:0); Dihydroxyacetone phosphate; Glycerol 3-phosphate; Hydrogen Ion; Isotetracosanoyl-CoA; Isotetradecanoyl-CoA; LPA(i-24:0/0:0); NAD; NADH; PA(i-24:0/i-14:0); Phosphate; TG(i-24:0/i-14:0/i-14:0); Water